Pantothenate and CoA biosynthesis in an organism or community that the file does not name
Subsystem of Carnobacterium_0 (cgj-tang/MAMBO_MCMC_run), a genome-scale metabolic model of an organism or community that the file does not name. It holds 8 reactions and 6 genes.
The model file names no subsystems; reactions are grouped by the subsystem or pathway that their identifiers have in BiGG, VMH, KEGG or MetaCyc, so a group may be only a fragment of its pathway.

- ATP + PAN <=> ADP + 4-phosphopantothenate in the cytosol_0. ATP:pantothenate 4'-phosphotransferase (EC 2.7.1.33), encoded by kb|g.924.peg.771.
- CTP + L-Cysteine + 4-phosphopantothenate => PPi + CMP + (R)-4'-Phosphopantothenoyl-L-cysteine in the cytosol_0. phosphopantothenate-cysteine ligase (EC 6.3.2.5), encoded by kb|g.924.peg.865.
- H+ + (R)-4'-Phosphopantothenoyl-L-cysteine => CO2 + Phosphopantetheine in the cytosol_0. N-[(R)-4'-Phosphopantothenoyl]-L-cysteine carboxy-lyase (EC 4.1.1.36), encoded by (kb|g.924.peg.865) and (kb|g.924.peg.865).
- ATP + Phosphopantetheine <=> PPi + Dephospho-CoA in the cytosol_0. ATP:pantetheine-4'-phosphate adenylyltransferase (EC 2.7.7.3), encoded by kb|g.924.peg.2296.
- ATP + Dephospho-CoA => ADP + CoA in the cytosol_0. ATP:dephospho-CoA 3'-phosphotransferase (EC 2.7.1.24), encoded by kb|g.924.peg.546.
- ATP + L-Cysteine + 4-phosphopantothenate => PPi + AMP + (R)-4'-Phosphopantothenoyl-L-cysteine in the cytosol_0. 4 Phosphopantothenate L cysteine ligase (EC 6.3.2.5, 6.3.2.51), encoded by kb|g.924.peg.865.
- CoA + apo-ACP <=> Adenosine 3-5-bisphosphate + ACP in the cytosol_0. CoA:apo-[acyl-carrier-protein] pantetheinephosphotransferase (EC 2.7.8.-, 2.7.8.7), encoded by kb|g.924.peg.1574.
- NADP + Pantoate <=> NADPH + H+ + 2-Dehydropantoate in the cytosol_0. Pantoate NADP 2 oxidoreductase (EC 1.1.1.169), encoded by kb|g.924.peg.1881.

Genes: kb|g.924.peg.546, kb|g.924.peg.865, kb|g.924.peg.771, kb|g.924.peg.1574, kb|g.924.peg.2296, kb|g.924.peg.1881